One subsystem of Gut microbiome atlas model msp_0671, a genome-scale metabolic model of Turicibacter sanguinis 1 (metagenomic species pangenome msp_0671): 18 reactions.
The model file names no subsystems; reactions are grouped by the subsystem or pathway that their identifiers have in BiGG, VMH, KEGG or MetaCyc, so a group may be only a fragment of its pathway.

reaction | equation | compartment | EC | gene rule | PMID
Hexosaminidase | H2O + Chitobiose => 2 N-Acetyl-D-glucosamine | cytosol | 3.2.1.52 | - | -
ATP:N-acetyl-D-glucosamine 6-phosphotransferase | ATP + N-Acetyl-D-glucosamine => ADP + N-Acetyl-D-glucosamine 6-phosphate | cytosol | 2.7.1.59 | - | -
N-Acetyl-D-glucosamine-6-phosphate amidohydrolase | H2O + N-Acetyl-D-glucosamine 6-phosphate => Acetate + D-Glucosamine phosphate | cytosol | 3.5.1.25 | - | -
D-Glucosamine-6-phosphate ketol-isomerase(deaminating) | H2O + D-Glucosamine phosphate <=> NH3 + D-fructose-6-phosphate | cytosol | 3.5.99.6 | - | -
D-Glucosamine 1-phosphate 1,6-phosphomutase | D-Glucosamine1-phosphate <=> D-Glucosamine phosphate | cytosol | 5.4.2.10, 5.4.2.2 | - | -
N-Acetyl-D-glucosamine 6-phosphate 2-epimerase | N-Acetyl-D-glucosamine 6-phosphate <=> N-Acetylmannosamine 6-phosphate | cytosol | 5.1.3.9 | - | -
Protein-N(pai)-phosphohistidine:sugar N(pai)-phosphotransferase | H+ + N-Acetyl-D-glucosamine + Protein N-pros-phosphohistidine => N-Acetyl-D-glucosamine 6-phosphate + Protein histidine | cytosol | 2.7.1.69 | - | -
Protein-N(pai)-phosphohistidine:sugar N(pai)-phosphotransferase | N-Acetylmuramate + Protein N-pros-phosphohistidine <=> Protein histidine + MurNAc 6-phosphate | cytosol | 2.7.1.69 | - | -
N-acetylmuramate 6-phosphate hydrolase | H2O + MurNAc 6-phosphate => D-Lactate + N-Acetyl-D-glucosamine 6-phosphate | cytosol | 4.2.1.126 | - | -
N-Acetylneuraminate pyruvate-lyase | Neu5Ac <=> Pyruvate + N-Acetyl-D-mannosamine | cytosol | 4.1.3.3 | - | -
ATP:D-glucosamine phosphotransferase | ATP + GLUM => ADP + D-Glucosamine phosphate | cytosol | 2.7.1.1, 2.7.1.8 | - | -
Acetyl-CoA:D-glucosamine-1-phosphate N-acetyltransferase | Acetyl-CoA + D-Glucosamine1-phosphate => CoA + H+ + N-Acetyl-D-glucosamine1-phosphate | cytosol | 2.3.1.157, 2.3.1.4 | - | -
UTP:N-acetyl-alpha-D-glucosamine-1-phosphate uridylyltransferase | UTP + N-Acetyl-D-glucosamine1-phosphate <=> PPi + UDP-N-acetylglucosamine | cytosol | 2.7.7.23 | - | -
UDP-N-acetyl-D-glucosamine 2-epimerase | UDP-N-acetylglucosamine <=> UDP-N-acetyl-D-mannosamine | cytosol | 5.1.3.14 | - | -
rxn01953 | H2O + UDP-N-acetyl-D-mannosamine => UDP + N-Acetyl-D-mannosamine | cytosol | 3.1.4.-, 5.1.3.14 | - | -
Phosphoenolpyruvate:UDP-N-acetyl-D-glucosamine | UDP-N-acetylglucosamine + Phosphoenolpyruvate <=> Phosphate + H+ + UDP-N-acetylglucosamine enolpyruvate | cytosol | 2.5.1.7 | - | -
UDP-N-acetylmuramate:NADP+ oxidoreductase | NADH + H+ + UDP-N-acetylglucosamine enolpyruvate => NAD + UDP-MurNAc | cytosol | 1.1.1.158 | - | -
UDP-N-acetylmuramate:NADP+ oxidoreductase | NADPH + H+ + UDP-N-acetylglucosamine enolpyruvate => NADP + UDP-MurNAc | cytosol | 1.1.1.158 | - | -

Subsystem: Amino sugar and nucleotide sugar metabolism